Arginine and proline metabolism in Streptococcus sobrinus TCI 13
Subsystem of AGORA2 Streptococcus sobrinus TCI 13, a genome-scale metabolic model of Streptococcus sobrinus TCI 13, version 2.01. It holds 17 reactions and 13 genes.

- 5-Deoxyadenosine + H2O => 5-deoxyribose + Adenine in the cytosol. 5-deoxyadenosine nuclosidase, no gene assigned.
- N(2)-acetyl-L-ornithine + 2-Oxoglutarate <=> 2-acetamido-5-oxopentanoate + L-glutamate in the cytosol. acetylornithine transaminase (EC 2.6.1.11), encoded by IYW_RS0101300.
- ATP + L-glutamate => ADP + L-Glutamate 5-phosphate in the cytosol. glutamate 5-kinase (EC 2.7.2.11), encoded by IYW_RS0102085.
- L-Glutamate 5-phosphate + H+ + NADPH <=> L-Glutamate 5-semialdehyde + NADP+ + phosphate in the cytosol. Glutamate-5-semialdehyde dehydrogenase, reversible (EC 1.2.1.41), encoded by IYW_RS0102080.
- N(2)-acetyl-L-ornithine + L-glutamate <=> N-acetyl-L-glutamate(2-) + Ornithine in the cytosol. ornithine transacetylase (EC 2.3.1.35), encoded by IYW_RS0101290.
- N-acetyl-L-glutamate(2-) + ATP => N-acetyl-L-gamma-glutamyl phosphate(3-) + ADP in the cytosol. acetylglutamate kinase (EC 2.7.2.8), encoded by IYW_RS0101295.
- agmatinium(2+) + H2O => N-Carbamoylputrescine + Ammonium in the cytosol. Agmantine deiminase (EC 3.5.3.12), encoded by IYW_RS0107650.
- 4-Guanidinobutanamide + H2O => 4-Guanidinobutanoate + Ammonium in the cytosol. amidase (EC 3.5.1.4), encoded by IYW_RS0102710.
- H2O + 2-Phenylacetamide => Ammonium + phenylacetate in the cytosol. amidase (EC 3.5.1.4), encoded by IYW_RS0102710.
- Acetamide + H2O => Acetate + Ammonium in the cytosol. amidase (EC 3.5.1.4), encoded by IYW_RS0102710.
- Acrylamide + H2O => acrylate + Ammonium in the cytosol. amidase (EC 3.5.1.4), encoded by IYW_RS0102710.
- ATP + CO2 + Ammonium => ADP + Carbamoyl phosphate + 2 H+ in the cytosol. Carbamate kinase, encoded by IYW_RS0107655.
- 2-Oxoglutarate + erythro-4-hydroxy-L-glutamate(1-) => 4-hydroxy-2-oxoglutarate(2-) + L-glutamate in the cytosol. L-Erythro-4-Hydroxyglutamate:2-Oxoglutarate Aminotransferase (EC 2.6.1.1), encoded by IYW_RS0102145 or IYW_RS0104640.
- 4-hydroxy-2-oxoglutarate(2-) <=> glyoxylate + Pyruvate in the cytosol. 2-dehydro-3-deoxy-phosphogluconate aldolase (EC 4.1.2.14), encoded by IYW_RS0103715 and IYW_RS0103715.
- 5-Methylthioadenosine + H2O => 5-Methylthio-D-ribose + Adenine in the cytosol. methylthioadenosine nucleosidase (EC 3.2.2.16), encoded by IYW_RS0107330 and IYW_RS0107330.
- NADP+ + L-proline <=> 1-Pyrroline-5-carboxylate + 2 H+ + NADPH in the cytosol. L-ProlineNADP+ 5-oxidoreductase (EC 1.5.1.2), encoded by IYW_RS0109460.
- NAD+ + L-proline => 1-Pyrroline-5-carboxylate + 2 H+ + NADH in the cytosol. L-ProlineNAD+ 5-Oxidoreductase (EC 1.5.1.2, 1.5.99.8), encoded by IYW_RS0109460.

Genes: IYW_RS0101295, IYW_RS0101300, IYW_RS0107650, IYW_RS0102710, IYW_RS0107655, IYW_RS0103715, IYW_RS0102145, IYW_RS0104640, IYW_RS0102080, IYW_RS0102085, IYW_RS0107330, IYW_RS0101290, IYW_RS0109460